One subsystem of SRR9206088.asm1 (Gibbons-Lab/2021_microbiome_course_data), a genome-scale metabolic model of an organism or community that the file does not name: 3 reactions and 2 genes.
The model file names no subsystems; reactions are grouped by the subsystem or pathway that their identifiers have in BiGG, VMH, KEGG or MetaCyc, so a group may be only a fragment of its pathway.

- 2-(alpha-Hydroxyethyl)thiamine diphosphate + Pyruvate → (S)-2-Acetolactate + Thiamine diphosphate in the cytosol. Acetolactate synthase (step 2), encoded by k141_33_32.
- (S)-2-Aceto-2-hydroxybutanoate → (R)-3-Hydroxy-3-methyl-2-oxopentanoate in the cytosol. Ketol-acid reductoisomerase, encoded by k141_33_34.
- (R)-3-Hydroxy-3-methyl-2-oxopentanoate + H+ + NADPH → (R)-2,3-Dihydroxy-3-methylpentanoate + NADP+ in the cytosol. Ketol-acid reductoisomerase, (R)-2,3-Dihydroxy-3-methylpentanoate forming, encoded by k141_33_34.

Subsystem: Amino acid metabolism: Valine, Leucine and Isoleucine biosynthesis